Cardiolipin Biosynthesis CL(18:2(9Z,12Z)/16:1(9Z)/18:2(9Z,12Z)/22:5(7Z,10Z,13Z,16Z,19Z)) (SMP0094767, PW095788)

Organism: Rattus norvegicus
Category: Metabolic

Reactions:
1. NADH + Dihydroxyacetone phosphate + Hydrogen Ion => NAD + Glycerol 3-phosphate; catalyst: Glycerol-3-phosphate dehydrogenase [NAD(+)], cytoplasmic (Gpd1l)
2. Linoleoyl-CoA + Glycerol 3-phosphate => Coenzyme A + LPA(18:2(9Z,12Z)/0:0); catalyst: Glycerol-3-phosphate acyltransferase 2, mitochondrial (Gpat2)
3. LPA(18:2(9Z,12Z)/0:0) + Palmitoleyl-CoA => Coenzyme A + PA(18:2(9Z,12Z)/16:1(9Z)); catalyst: 1-acylglycerol-3-phosphate O-acyltransferase 1
4. Transport: PA(18:2(9Z,12Z)/16:1(9Z)) [Mitochondrial Outer Membrane] => PA(18:2(9Z,12Z)/16:1(9Z)) [Mitochondrial Inner Membrane]
5. Cytidine triphosphate + PA(18:2(9Z,12Z)/16:1(9Z)) => CDP-DG(18:2(9Z,12Z)/16:1(9Z)) + Pyrophosphate; catalyst: Phosphatidate cytidylyltransferase (Cds2); EC 2.7.7.41
6. CDP-DG(18:2(9Z,12Z)/16:1(9Z)) + Glycerol 3-phosphate => Cytidine monophosphate + PGP(18:2(9Z,12Z)/16:1(9Z)); catalyst: CDP-diacylglycerol--glycerol-3-phosphate 3-phosphatidyltransferase (Pgs1); EC 2.7.8.5
7. Water + PGP(18:2(9Z,12Z)/16:1(9Z)) => PG(18:2(9Z,12Z)/16:1(9Z)) + Phosphate; catalyst: Phosphatidylglycerophosphatase and protein-tyrosine phosphatase 1 (Ptpmt1)
8. PG(18:2(9Z,12Z)/16:1(9Z)) + CDP-DG(18:2(9Z,12Z)/22:5(7Z,10Z,13Z,16Z,19Z)) => CL(18:2(9Z,12Z)/16:1(9Z)/18:2(9Z,12Z)/22:5(7Z,10Z,13Z,16Z,19Z)) + Cytidine monophosphate; catalyst: Cardiolipin synthase (CMP-forming) (Crls1)

Linked pathways:
Glycolysis via Dihydroxyacetone phosphate

Proteins:
Phosphatidate cytidylyltransferase (Cds2, G3V8W2); Phosphatidylglycerophosphatase and protein-tyrosine phosphatase 1 (Ptpmt1, G3V7B6); CDP-diacylglycerol--glycerol-3-phosphate 3-phosphatidyltransferase (Pgs1, D4A5W8); Cardiolipin synthase (CMP-forming) (Crls1, Q5U2V5); Glycerol-3-phosphate dehydrogenase [NAD(+)] (Gpd1l, D3ZAP9); Glycerol-3-phosphate acyltransferase 2, mitochondrial (Gpat2, D3ZI76); 1-acylglycerol-3-phosphate O-acyltransferase 1

Metabolites:
CDP-DG(18:2(9Z,12Z)/16:1(9Z)); CDP-DG(18:2(9Z,12Z)/22:5(7Z,10Z,13Z,16Z,19Z)); CL(18:2(9Z,12Z)/16:1(9Z)/18:2(9Z,12Z)/22:5(7Z,10Z,13Z,16Z,19Z)); Coenzyme A; Cytidine monophosphate; Cytidine triphosphate; Dihydroxyacetone phosphate; Glycerol 3-phosphate; Hydrogen Ion; LPA(18:2(9Z,12Z)/0:0); Linoleoyl-CoA; NAD; NADH; PA(18:2(9Z,12Z)/16:1(9Z)); PG(18:2(9Z,12Z)/16:1(9Z)); PGP(18:2(9Z,12Z)/16:1(9Z)); Palmitoleyl-CoA; Phosphate; Pyrophosphate; Water

Summary:
Cardiolipin (CL) is an important component of the inner mitochondrial membrane where it constitutes about 20% of the total lipid composition. It is essential for the optimal function of numerous enzymes that are involved in mitochondrial energy metabolism (Wikipedia). Cardiolipin biosynthesis occurs mainly in the mitochondria, but there also exists an alternative synthesis route for CDP-diacylglycerol that takes place in the endoplasmic reticulum. This second route may supplement this pathway. All membrane-localized enzymes are coloured dark green in the image. First, dihydroxyacetone phosphate (or glycerone phosphate) from glycolysis is used by the cytosolic enzyme glycerol-3-phosphate dehydrogenase [NAD(+)] to synthesize sn-glycerol 3-phosphate. Second, the mitochondrial outer membrane enzyme glycerol-3-phosphate acyltransferase esterifies an acyl-group to the sn-1 position of sn-glycerol 3-phosphate to form 1-acyl-sn-glycerol 3-phosphate (lysophosphatidic acid or LPA). Third, the enzyme 1-acyl-sn-glycerol-3-phosphate acyltransferase converts LPA into phosphatidic acid (PA or 1,2-diacyl-sn-glycerol 3-phosphate) by esterifying an acyl-group to the sn-2 position of the glycerol backbone. PA is then transferred to the inner mitochondrial membrane to continue cardiolipin synthesis. Fourth, magnesium-dependent phosphatidate cytidylyltransferase catalyzes the conversion of PA into CDP-diacylglycerol. Fifth, CDP-diacylglycerol--glycerol-3-phosphate 3-phosphatidyltransferase synthesizes phosphatidylglycerophosphate (PGP). Sixth, phosphatidylglycerophosphatase and protein-tyrosine phosphatase dephosphorylates PGP to form phosphatidylglycerol (PG). Last, cardiolipin synthase catalyzes the synthesis of cardiolipin by transferring a phosphatidyl group from a second CDP-diacylglycerol to PG. It requires a divalent metal cation cofactor.